A_muciniphila_BAA835 (cumbof/muODE): glycine cleavage
Organism: an organism or community that the file does not name
10 reactions and 6 genes.

1. pyruvate:NAD+ 2-oxidoreductase (CoA-acetylating) (rxn00154_c0), EC 1.8.1.4
   Pyruvate + NAD + CoA -> CO2 + NADH + Acetyl-CoA  (cytosol)
   Genes: NC_010655_1_889

2. glycine synthase (rxn00908_c0), EC 1.4.4.2
   NAD + Glycine + Tetrahydrofolate -> CO2 + NH3 + NADH + 5-10-Methylenetetrahydrofolate  (cytosol)
   Genes: NC_010655_1_451

3. Dihydrolipoamide:NAD+ oxidoreductase (rxn01241_c0), EC 1.8.1.4
   NAD + Dihydrolipoamide <-> H+ + NADH + Lipoamide  (cytosol)
   Genes: NC_010655_1_1696

4. 2-oxoadipate dehydrogenase complex (rxn01418_c0), EC 1.2.4.2
   H+ + NAD + CoA + 2-Oxoadipate -> CO2 + NADH + Glutaryl-CoA  (cytosol)
   Genes: NC_010655_1_1696 or NC_010655_1_1699 or NC_010655_1_1700

5. S-Aminomethyldihydrolipoylprotein:(6S)-tetrahydrofolate aminomethyltransferase (ammonia-forming) (rxn01652_c0), EC 2.1.2.10
   H2O + 5-10-Methenyltetrahydrofolate <-> H+ + 5-Formyltetrahydrofolate  (cytosol)
   Genes: NC_010655_1_449

6. 2-Oxoglutarate dehydrogenase complex (rxn08094_c0), EC 1.2.4.2
   NAD + CoA + 2-Oxoglutarate -> CO2 + NADH + Succinyl-CoA  (cytosol)
   Genes: NC_010655_1_1696 or NC_010655_1_1699 or NC_010655_1_1700

7. enzyme N6-(dihydrolipoyl)lysine:NAD+ oxidoreductase (rxn15694_c0), EC 1.8.1.4
   NAD + Dihydrolipoamide-E <-> H+ + NADH + Enzyme N6-(lipoyl)lysine  (cytosol)
   Genes: NC_010655_1_1696

8. glycine:lipoylprotein oxidoreductase (decarboxylating and acceptor-aminomethylating) (rxn06377_c0), EC 1.4.4.2
   H+ + Glycine + Lipoylprotein <-> CO2 + S-Aminomethyldihydrolipoylprotein  (cytosol)
   Genes: NC_010655_1_451

9. S-aminomethyldihydrolipoylprotein:(6S)-tetrahydrofolate aminomethyltransferase (ammonia-forming) (rxn06600_c0), EC 2.1.2.10
   Tetrahydrofolate + S-Aminomethyldihydrolipoylprotein -> NH3 + 5-10-Methylenetetrahydrofolate + Dihydrolipolprotein  (cytosol)
   Genes: NC_010655_1_449

10. dihydrolipoylprotein:NAD+ oxidoreductase (rxn06493_c0), EC 1.8.1.4
   NAD + Dihydrolipolprotein <-> H+ + NADH + Lipoylprotein  (cytosol)
   Genes: NC_010655_1_1696

Genes: NC_010655_1_889, NC_010655_1_451, NC_010655_1_1696, NC_010655_1_1699, NC_010655_1_1700, NC_010655_1_449